Cysteine and methionine metabolism in Clostridium phytofermentans (strain ATCC 700394 / DSM 18823 / ISDg)
Subsystem of Path2Models BMID000000141295, a genome-scale metabolic model of Clostridium phytofermentans (strain ATCC 700394 / DSM 18823 / ISDg). It holds 37 reactions and 42 genes.
The model assigns no subsystems; reactions are grouped by the KEGG pathway of their KEGG reaction, so a group may be only a fragment of its pathway. Arrows are two-way because the pipeline did not curate directions.

- ATP + L-aspartate(1-) <-> 4-phosphonato-L-aspartic acid(2-) + ADP in the intracellular. ATP:L-aspartate 4-phosphotransferase (EC 2.7.2.4), encoded by Cphy_2352 or Cphy_3600 or MetaCyc_GHCL_2392_MONOMER or MetaCyc_GHCL_3671_MONOMER. KEGG R00480.
- H(+) + 4-phosphonato-L-aspartic acid(2-) + NADPH <-> L-aspartate 4-semialdehyde + NADP(+) + phosphate in the intracellular. L-Aspartate-4-semialdehyde:NADP+ oxidoreductase (phosphorylating) (EC 1.2.1.11), encoded by Cphy_0426 or MetaCyc_GHCL_469_MONOMER. KEGG R02291.
- H(+) + NADH(2-) + L-aspartate 4-semialdehyde <-> L-homoserine zwitterion + NAD(+) in the intracellular. L-Homoserine:NAD+ oxidoreductase (EC 1.1.1.3), encoded by Cphy_3603. KEGG R01773.
- H(+) + L-aspartate 4-semialdehyde + NADPH <-> L-homoserine zwitterion + NADP(+) in the intracellular. L-homoserine:NADP+ oxidoreductase (EC 1.1.1.3), encoded by Cphy_3603 or MetaCyc_GHCL_3673_MONOMER. KEGG R01775.
- CoA + O-succinyl-L-homoserinate(1-) <-> L-homoserine zwitterion + succinyl-CoA(5-) in the intracellular. Succinyl-CoA:L-homoserine O-succinyltransferase (EC 2.3.1.46), encoded by Cphy_2925. KEGG R01777.
- CoA + O-acetyl-L-homoserine zwitterion <-> acetyl-CoA(4-) + L-homoserine zwitterion in the intracellular. Acetyl-CoA:L-homoserine O-acetyltransferase (EC 2.3.1.31), no gene assigned. KEGG R01776.
- CoA + O-acetyl-L-serine zwitterion <-> acetyl-CoA(4-) + L-serine in the intracellular. acetyl-CoA:L-serine O-acetyltransferase (EC 2.3.1.30), encoded by Cphy_3325 or MetaCyc_GHCL_3383_MONOMER. KEGG R00586.
- 2-aminoacrylic acid + H2O <-> L-serine in the intracellular. L-Serine hydro-lyase (EC 4.3.1.17), encoded by Cphy_1459 or Cphy_1460 or Cphy_3112. KEGG R00590.
- H2O + L-cystathionine dizwitterion <-> homocysteine zwitterion + L-serine in the intracellular. L-serine hydro-lyase (adding homocysteine; L-cystathionine-forming) (EC 4.2.1.22), encoded by MetaCyc_GHCL_11_MONOMER. KEGG R01290.
- L-methionine zwitterion + (6S)-5,6,7,8-tetrahydrofolate <-> homocysteine zwitterion + 5-methyltetrahydrofolate(2-) in the intracellular. 5-Methyltetrahydrofolate:L-homocysteine S-methyltransferase (EC 2.1.1.13, 2.1.1.14), encoded by Cphy_3258 or MetaCyc_GHCL_3315_MONOMER. KEGG R00946.
- H2O + L-cystathionine dizwitterion <-> homocysteine zwitterion + NH4(+) + pyruvate in the intracellular. L-cystathionine L-homocysteine-lyase (deaminating; pyruvate-forming) (EC 4.4.1.8), encoded by Cphy_0455 or Cphy_1227 or MetaCyc_GHCL_1268_MONOMER. KEGG R01286.
- homocysteine zwitterion + (S)-4,5-dihydroxypentane-2,3-dione <-> S-(5-deoxy-D-ribos-5-yl)-L-homocysteine zwitterion in the intracellular. S-(5-deoxy-D-ribos-5-yl)-L-homocysteine homocysteine-lyase [(4S)-4,5-dihydroxypentan-2,3-dione-forming] (EC 4.4.1.21), encoded by Cphy_0889 or MetaCyc_GHCL_933_MONOMER. KEGG R01291.
- adenine + S-(5-deoxy-D-ribos-5-yl)-L-homocysteine zwitterion <-> S-adenosyl-L-homocysteine + H2O in the intracellular. S-Adenosyl-L-homocysteine homocysteinylribohydrolase (EC 3.2.2.9), encoded by Cphy_3729 or MetaCyc_GHCL_3801_MONOMER. KEGG R00194.
- H(+) + a DNA 5-methylcytosine + S-adenosyl-L-homocysteine <-> DNA-Cytosines + S-adenosyl-L-methionine in the intracellular. S-Adenosyl-L-methionine:DNA (cytosine-5-)-methyltransferase (EC 2.1.1.37), encoded by Cphy_2924 or MetaCyc_GHCL_2976_MONOMER. KEGG R04858.
- H2O + ATP + L-methionine zwitterion <-> diphosphate(3-) + S-adenosyl-L-methionine + phosphate in the intracellular. ATP:L-methionine S-adenosyltransferase (EC 2.5.1.6), encoded by Cphy_3874 or MetaCyc_GHCL_3947_MONOMER. KEGG R00177.
- H(+) + S-adenosyl-L-homocysteine + L-methionine zwitterion <-> homocysteine zwitterion + S-adenosyl-L-methionine in the intracellular. S-Adenosyl-L-methionine:L-homocysteine S-methyltransferase (EC 2.1.1.-, 2.1.1.10), encoded by Cphy_3258 or MetaCyc_GHCL_3315_MONOMER. KEGG R00650.
- H(+) + S-adenosyl-L-methionine <-> CO(2) + S-adenosylmethioninaminium in the intracellular. S-adenosyl-L-methionine carboxy-lyase [(5-deoxy-5-adenosyl)(3-aminopropyl)methylsulfonium-forming] (EC 4.1.1.50), no gene assigned. KEGG R00178.
- H(+) + spermidine(3+) + 5'-S-methyl-5'-thioadenosine <-> putrescine + S-adenosylmethioninaminium in the intracellular. S-adenosylmethioninamine:putrescine 3-aminopropyltransferase (EC 2.5.1.16), encoded by Cphy_3054 or MetaCyc_GHCL_3108_MONOMER. KEGG R01920.
- H(+) + 5'-S-methyl-5'-thioadenosine + spermine(4+) <-> spermidine(3+) + S-adenosylmethioninaminium in the intracellular. S-adenosylmethioninamine:spermidine 3-aminopropyltransferase (EC 2.5.1.16, 2.5.1.22), encoded by Cphy_3054. KEGG R02869.
- O-acetyl-L-homoserine zwitterion + hydrogen sulfide <-> homocysteine zwitterion + acetate in the intracellular. O-acetyl-L-homoserine:hydrogen sulfide S-(3-amino-3-carboxypropyl)transferase (EC 2.5.1.49, 4.2.99.10, 4.2.99.8), encoded by Cphy_0010 or Cphy_2760 or MetaCyc_GHCL_10_MONOMER or MetaCyc_GHCL_2802_MONOMER. KEGG R01287.
- acetate + L-cysteine zwitterion <-> O-acetyl-L-serine zwitterion + hydrogen sulfide in the intracellular. O3-acetyl-L-serine:hydrogen-sulfide 2-amino-2-carboxyethyltransferase (EC 2.5.1.47, 2.5.1.49, 2.5.1.65, 4.2.99.8), encoded by Cphy_0011 or Cphy_1228 or MetaCyc_GHCL_11_MONOMER. KEGG R00897.
- H(+) + S-sulfo-L-cysteine + acetate <-> trioxidosulfanidosulfate(1-) + O-acetyl-L-serine zwitterion in the intracellular. O3-Acetyl-L-serine acetate-lyase (adding hydrogen sulfide) (EC 2.5.1.47, 2.5.1.48), encoded by MetaCyc_GHCL_11_MONOMER. KEGG R03132.
- H(+) + thioredoxin + trioxidosulfanidosulfate(1-) + O-acetyl-L-homoserine zwitterion <-> homocysteine zwitterion + thioredoxin disulfide + acetate + HSO(3)(-) in the intracellular. O-acetyl-L-homoserine acetate-lyase (L-homocysteine forming) (EC 2.5.1.49), encoded by Cphy_0010 or Cphy_2760. KEGG R02026.
- homocysteine zwitterion + betaine <-> N,N-dimethylglycine zwitterion + L-methionine zwitterion in the intracellular. Trimethylaminoacetate:L-homosysteine S-methyltransferase (EC 2.1.1.5), encoded by Cphy_3258. KEGG R02821.
- homocysteine zwitterion + 5-methyltetrahydropteroyltri-L-glutamate(4-) <-> tetrahydropteroyltri-L-glutamate(4-) + L-methionine zwitterion in the intracellular. 5-Methyltetrahydropteroyltri-L-glutamate:L-homocysteine S-methyltransferase (EC 2.1.1.14), encoded by Cphy_3258. KEGG R04405.
- H2O + L-cysteine zwitterion <-> H(+) + NH4(+) + pyruvate + hydrogen sulfide in the intracellular. L-Cysteine hydrogen-sulfide-lyase (deaminating; pyruvate-forming) (EC 4.1.99.1, 4.4.1.1, 4.4.1.8), encoded by Cphy_0455 or Cphy_1227. KEGG R00782.
- H2O + L-cystine zwitterion <-> NH4(+) + pyruvate + 3-disulfanyl-L-alanine zwitterion in the intracellular. L-Cystine L-Cysteine-lyase (deaminating) (EC 4.4.1.1, 4.4.1.8), encoded by Cphy_0455 or Cphy_1227. KEGG R02408.
- H2O + L-cystathionine dizwitterion <-> NH4(+) + 2-oxobutanoate + L-cysteine zwitterion in the intracellular. L-cystathionine cysteine-lyase (deaminating; 2-oxobutanoate-forming) (EC 4.4.1.1), encoded by MetaCyc_GHCL_11_MONOMER. KEGG R01001.
- H(+) + H2O + O-succinyl-L-homoserinate(1-) <-> 2 H(+) + NH4(+) + 2-oxobutanoate + succinate(2-) in the intracellular. O-Succinyl-L-homoserine succinate-lyase (deaminating; 2-oxobutanoate-forming) (EC 2.5.1.48, 4.2.99.9), encoded by MetaCyc_GHCL_1268_MONOMER. KEGG R00999.
- H(+) + succinate(2-) + L-cystathionine dizwitterion <-> L-cysteine zwitterion + O-succinyl-L-homoserinate(1-) in the intracellular. O-Succinyl-L-homoserine succinate-lyase (adding cysteine) (EC 2.5.1.48, 4.2.99.9), encoded by MetaCyc_GHCL_1268_MONOMER. KEGG R03260.
- 2-oxoglutarate + L-cysteine zwitterion <-> 3-mercaptopyruvate + glutamate(1-) in the intracellular. L-cysteine:2-oxoglutarate aminotransferase (EC 2.6.1.1), encoded by Cphy_3530. KEGG R00896.
- H(+) + NADH(2-) + 3-mercaptopyruvate <-> NAD(+) + 3-Mercaptolactate in the intracellular. 3-Mercaptolactate:NAD+ oxidoreductase (EC 1.1.1.27), encoded by Cphy_1117 or Cphy_1232. KEGG R03104.
- 2-oxoglutarate + L-cysteine zwitterion <-> 3-mercaptopyruvate + L-glutamate in the intracellular. L-Cysteine:2-oxoglutarate aminotransferase (EC 2.6.1.1, 2.6.1.3), encoded by Cphy_3530. KEGG R00895.
- 2-oxoglutarate + L-cysteate(1-) <-> 3-sulfonatopyruvate(2-) + L-glutamate in the intracellular. L-cysteate:2-oxoglutarate aminotransferase (EC 2.6.1.1), encoded by Cphy_3530 or MetaCyc_GHCL_3600_MONOMER. KEGG R02433.
- 2-oxoglutarate + 3-sulfino-L-alanine <-> 3-sulfinyl-pyruvate + L-glutamate in the intracellular. 3-sulfino-L-alanine:2-oxoglutarate aminotransferase (EC 2.6.1.-, 2.6.1.1), encoded by Cphy_3530. KEGG R02619.
- S-methyl-5-thio-alpha-D-ribose 1-phosphate(2-) <-> S-methyl-5-thio-D-ribulose 1-phosphate(2-) in the intracellular. 5-Methylthio-5-deoxy-D-ribose-1-phosphate ketol-isomerase (EC 5.3.1.23), encoded by Cphy_2033 or MetaCyc_GHCL_2074_MONOMER. KEGG R04420.
- adenine + 5-S-methyl-5-thio-alpha-D-ribofuranose <-> 5'-S-methyl-5'-thioadenosine + H2O in the intracellular. Methylthioadenosine methylthioribohydrolase (EC 3.2.2.16, 3.2.2.9), encoded by Cphy_3729. KEGG R01401.